A KEGG organism pathway
Organism: Desulfosporosinus acidiphilus (Prokaryotes > Bacteria > Clostridia > Desulfosporosinus) (part 3 of 7)
The steps and any description are KEGG's general ones. This genome's genes are matched to them by orthology.

Reaction sequence 42:
Step 11: Cobalt-precorrin 7 <=> Cobalt-precorrin 8. Cobalt-precorrin 7 + S-Adenosyl-L-methionine <=> Cobalt-precorrin 8 + S-Adenosyl-L-homocysteine (R07775, EC 2.1.1.289). Catalysed by precorrin-6B C5,15-methyltransferase / cobalt-precorrin-6B C5,C15-methyltransferase: Desaci_2434.
Step 12: Cobalt-precorrin 8 <=> Cobyrinate (R05814, EC 5.4.99.60). Catalysed by precorrin-8X/cobalt-precorrin-8 methylmutase: Desaci_2441.
Step 13: Cobyrinate <=> Cob(II)yrinate a,c diamide. Cobyrinate + 2 L-Glutamine + 2 ATP + 2 H2O <=> Cob(II)yrinate a,c diamide + 2 L-Glutamate + 2 ADP + 2 Orthophosphate (R05815, EC 6.3.5.11). Catalysed by cobyrinic acid a,c-diamide synthase: Desaci_2444, Desaci_3002.

Reaction sequence 43 (genes listed for only part of it):
Step 1: CO2 + D-Ribulose 1,5-bisphosphate <=> 3-Phospho-D-glycerate. Reaction R00024. No gene is listed for this step.
Step 2: 3-Phospho-D-glycerate <=> 3-Phospho-D-glyceroyl phosphate. Reaction R01512 (Desaci_4574), as in step 7 of reaction sequence 4.
Step 3: 3-Phospho-D-glyceroyl phosphate <=> D-Glyceraldehyde 3-phosphate. Reaction R01061 (Desaci_2924), as in step 6 of reaction sequence 4.
Step 4: D-Glyceraldehyde 3-phosphate <=> Glycerone phosphate. Reaction R01015 (Desaci_4573), as in step 5 of reaction sequence 4.
Step 5: D-Glyceraldehyde 3-phosphate + Glycerone phosphate <=> D-Fructose 1,6-bisphosphate. Reaction R01068 (Desaci_2756), as in step 4 of reaction sequence 4.
Step 6: D-Fructose 1,6-bisphosphate <=> D-Fructose 6-phosphate. D-Fructose 1,6-bisphosphate + H2O <=> D-Fructose 6-phosphate + Orthophosphate (R00762, EC 3.1.3.11). Catalysed by fructose-1,6-bisphosphatase II: Desaci_4647.
Step 7: D-Fructose 6-phosphate + D-Glyceraldehyde 3-phosphate <=> D-Erythrose 4-phosphate + D-Xylulose 5-phosphate. Reaction R01067 (Desaci_4601, Desaci_4602), as in step 1 of reaction sequence 17.
Step 8: D-Erythrose 4-phosphate + Glycerone phosphate <=> Sedoheptulose 1,7-bisphosphate. Sedoheptulose 1,7-bisphosphate <=> Glycerone phosphate + D-Erythrose 4-phosphate (R01829, EC 4.1.2.13). Catalysed by fructose-bisphosphate aldolase, class II: Desaci_2756.
Step 9: From the product of step 7: D-Erythrose 4-phosphate + D-Fructose 6-phosphate <=> Sedoheptulose 7-phosphate + D-Glyceraldehyde 3-phosphate. Reaction R08575 (Desaci_4648), as in step 2 of reaction sequence 17.
Step 10: From the product of step 8: Sedoheptulose 1,7-bisphosphate <=> Sedoheptulose 7-phosphate. Reaction R01845. No gene is listed for this step.
Step 11: Sedoheptulose 7-phosphate + D-Glyceraldehyde 3-phosphate <=> D-Ribose 5-phosphate + D-Xylulose 5-phosphate. Reaction R01641 (Desaci_4601, Desaci_4602), as in step 3 of reaction sequence 17.
Step 12: D-Ribose 5-phosphate <=> D-Ribulose 5-phosphate. Reaction R01056 (Desaci_4639), as in step 5 of reaction sequence 17.
Step 13: From the product of step 11: D-Xylulose 5-phosphate <=> D-Ribulose 5-phosphate. Reaction R01529 (Desaci_3676), as in step 4 of reaction sequence 17.
Step 14: D-Ribulose 5-phosphate <=> D-Ribulose 1,5-bisphosphate. Reaction R01523. No gene is listed for this step.

Reaction sequence 44 (genes listed for only part of it):
Step 1: 5-Phospho-alpha-D-ribose 1-diphosphate + L-Glutamine <=> 5-Phosphoribosylamine. 5-Phosphoribosylamine + Diphosphate + L-Glutamate <=> L-Glutamine + 5-Phospho-alpha-D-ribose 1-diphosphate + H2O (R01072, EC 2.4.2.14). Catalysed by amidophosphoribosyltransferase: Desaci_0868, Desaci_2484.
Step 2: 5-Phosphoribosylamine <=> 5'-Phosphoribosylglycinamide. ATP + 5-Phosphoribosylamine + Glycine <=> ADP + Orthophosphate + 5'-Phosphoribosylglycinamide (R04144, EC 6.3.4.13). Catalysed by phosphoribosylamine---glycine ligase: Desaci_0872.
Step 3: 5'-Phosphoribosylglycinamide <=> 5'-Phosphoribosyl-N-formylglycinamide. 10-Formyltetrahydrofolate + 5'-Phosphoribosylglycinamide <=> Tetrahydrofolate + 5'-Phosphoribosyl-N-formylglycinamide (R04325, EC 2.1.2.2). Catalysed by phosphoribosylglycinamide formyltransferase 1: Desaci_0870.
Step 4: 5'-Phosphoribosyl-N-formylglycinamide <=> 2-(Formamido)-N1-(5'-phosphoribosyl)acetamidine. ATP + 5'-Phosphoribosyl-N-formylglycinamide + L-Glutamine + H2O <=> ADP + Orthophosphate + 2-(Formamido)-N1-(5'-phosphoribosyl)acetamidine + L-Glutamate (R04463, EC 6.3.5.3). Catalysed by phosphoribosylformylglycinamidine synthase: Desaci_2388.
Step 5: 2-(Formamido)-N1-(5'-phosphoribosyl)acetamidine <=> Aminoimidazole ribotide. ATP + 2-(Formamido)-N1-(5'-phosphoribosyl)acetamidine <=> ADP + Orthophosphate + Aminoimidazole ribotide (R04208, EC 6.3.3.1). Catalysed by phosphoribosylformylglycinamidine cyclo-ligase: Desaci_0869.
Step 6: Aminoimidazole ribotide <=> 5-Carboxyamino-1-(5-phospho-D-ribosyl)imidazole. Reaction R07404. No gene is listed for this step.
Step 7: 5-Carboxyamino-1-(5-phospho-D-ribosyl)imidazole <=> 1-(5-Phospho-D-ribosyl)-5-amino-4-imidazolecarboxylate (R07405, EC 5.4.99.18). Catalysed by 5-(carboxyamino)imidazole ribonucleotide mutase: Desaci_0865.
Step 8: 1-(5-Phospho-D-ribosyl)-5-amino-4-imidazolecarboxylate <=> 1-(5'-Phosphoribosyl)-5-amino-4-(N-succinocarboxamide)-imidazole. ATP + 1-(5-Phospho-D-ribosyl)-5-amino-4-imidazolecarboxylate + L-Aspartate <=> ADP + Orthophosphate + 1-(5'-Phosphoribosyl)-5-amino-4-(N-succinocarboxamide)-imidazole (R04591, EC 6.3.2.6). Catalysed by phosphoribosylaminoimidazole-succinocarboxamide synthase: Desaci_0867.
Step 9: 1-(5'-Phosphoribosyl)-5-amino-4-(N-succinocarboxamide)-imidazole <=> 1-(5'-Phosphoribosyl)-5-amino-4-imidazolecarboxamide. 1-(5'-Phosphoribosyl)-5-amino-4-(N-succinocarboxamide)-imidazole <=> Fumarate + 1-(5'-Phosphoribosyl)-5-amino-4-imidazolecarboxamide (R04559, EC 4.3.2.2). Catalysed by adenylosuccinate lyase: Desaci_0866, Desaci_4687.
Step 10: 1-(5'-Phosphoribosyl)-5-amino-4-imidazolecarboxamide <=> 1-(5'-Phosphoribosyl)-5-formamido-4-imidazolecarboxamide. 10-Formyltetrahydrofolate + 1-(5'-Phosphoribosyl)-5-amino-4-imidazolecarboxamide <=> Tetrahydrofolate + 1-(5'-Phosphoribosyl)-5-formamido-4-imidazolecarboxamide (R04560, EC 2.1.2.3). Catalysed by phosphoribosylaminoimidazolecarboxamide formyltransferase / IMP cyclohydrolase: Desaci_0871.
Step 11: 1-(5'-Phosphoribosyl)-5-formamido-4-imidazolecarboxamide <=> IMP. IMP + H2O <=> 1-(5'-Phosphoribosyl)-5-formamido-4-imidazolecarboxamide (R01127, EC 3.5.4.10). Catalysed by phosphoribosylaminoimidazolecarboxamide formyltransferase / IMP cyclohydrolase: Desaci_0871.

Reaction sequence 45 (genes listed for only part of it):
Step 1: GTP <=> Formamidopyrimidine nucleoside triphosphate. GTP + H2O <=> Formamidopyrimidine nucleoside triphosphate (R00428, EC 3.5.4.16). Catalysed by GTP cyclohydrolase IA: Desaci_3067.
Step 2: Formamidopyrimidine nucleoside triphosphate <=> 2,5-Diaminopyrimidine nucleoside triphosphate. Formamidopyrimidine nucleoside triphosphate + H2O <=> 2,5-Diaminopyrimidine nucleoside triphosphate + Formate (R05046, EC 3.5.4.16). Catalysed by GTP cyclohydrolase IA: Desaci_3067.
Step 3: 2,5-Diaminopyrimidine nucleoside triphosphate <=> 2,5-Diamino-6-(5'-triphosphoryl-3',4'-trihydroxy-2'-oxopentyl)-amino-4-oxopyrimidine (R05048, EC 3.5.4.16). Catalysed by GTP cyclohydrolase IA: Desaci_3067.
Step 4: 2,5-Diamino-6-(5'-triphosphoryl-3',4'-trihydroxy-2'-oxopentyl)-amino-4-oxopyrimidine <=> 7,8-Dihydroneopterin 3'-triphosphate. 7,8-Dihydroneopterin 3'-triphosphate + H2O <=> 2,5-Diamino-6-(5'-triphosphoryl-3',4'-trihydroxy-2'-oxopentyl)-amino-4-oxopyrimidine (R04639, EC 3.5.4.16). Catalysed by GTP cyclohydrolase IA: Desaci_3067.
Step 5: 7,8-Dihydroneopterin 3'-triphosphate <=> Dihydroneopterin phosphate. Reaction R04638. No gene is listed for this step.
Step 6: Dihydroneopterin phosphate <=> 7,8-Dihydroneopterin. Reaction R04621. No gene is listed for this step.
Step 7: 7,8-Dihydroneopterin <=> 6-(Hydroxymethyl)-7,8-dihydropterin. 7,8-Dihydroneopterin <=> Glycolaldehyde + 6-(Hydroxymethyl)-7,8-dihydropterin (R03504, EC 4.1.2.25). Catalysed by 7,8-dihydroneopterin aldolase/epimerase/oxygenase: Desaci_0083.
Step 8: 6-(Hydroxymethyl)-7,8-dihydropterin <=> 6-Hydroxymethyl-7,8-dihydropterin diphosphate. ATP + 6-(Hydroxymethyl)-7,8-dihydropterin <=> AMP + 6-Hydroxymethyl-7,8-dihydropterin diphosphate (R03503, EC 2.7.6.3). Catalysed by 2-amino-4-hydroxy-6-hydroxymethyldihydropteridine diphosphokinase: Desaci_0084.
Step 9: From the product of step 7: 6-(Hydroxymethyl)-7,8-dihydropterin <=> Dihydropteroate. 6-(Hydroxymethyl)-7,8-dihydropterin + 4-Aminobenzoate <=> Dihydropteroate + H2O (R03066, EC 2.5.1.15). Catalysed by dihydropteroate synthase: Desaci_0082.
Step 10: From the product of step 8: 6-Hydroxymethyl-7,8-dihydropterin diphosphate <=> Dihydropteroate. 6-Hydroxymethyl-7,8-dihydropterin diphosphate + 4-Aminobenzoate <=> Diphosphate + Dihydropteroate (R03067, EC 2.5.1.15). Catalysed by dihydropteroate synthase: Desaci_0082.
Step 11: Dihydropteroate <=> Dihydrofolate. ATP + Dihydropteroate + L-Glutamate <=> ADP + Orthophosphate + Dihydrofolate (R02237, EC 6.3.2.12, 6.3.2.17). Catalysed by dihydrofolate synthase / folylpolyglutamate synthase: Desaci_4324.
Step 12: Dihydrofolate <=> Tetrahydrofolate. Reaction R00936 or R00939. No gene is listed for this step.

Reaction sequence 46 (genes listed for only part of it):
Step 1: L-Aspartate <=> 4-Phospho-L-aspartate. Reaction R00480 (Desaci_1157, Desaci_3527), as in step 1 of reaction sequence 5.
Step 2: 4-Phospho-L-aspartate <=> L-Aspartate 4-semialdehyde. Reaction R02291 (Desaci_3528), as in step 2 of reaction sequence 5.
Step 3: L-Aspartate 4-semialdehyde <=> (2S,4S)-4-Hydroxy-2,3,4,5-tetrahydrodipicolinate. Reaction R10147 (Desaci_1902, Desaci_3526), as in step 3 of reaction sequence 5.
Step 4: (2S,4S)-4-Hydroxy-2,3,4,5-tetrahydrodipicolinate <=> 2,3,4,5-Tetrahydrodipicolinate. Reaction R04198 (Desaci_3531), as in step 4 of reaction sequence 5. Alternatively: Reaction R04199 (Desaci_3531), as in step 4 of reaction sequence 5.
Step 5: 2,3,4,5-Tetrahydrodipicolinate <=> N-Succinyl-2-L-amino-6-oxoheptanedioate. Reaction R04365. No gene is listed for this step.
Step 6: N-Succinyl-2-L-amino-6-oxoheptanedioate <=> N-Succinyl-LL-2,6-diaminoheptanedioate. N-Succinyl-LL-2,6-diaminoheptanedioate + 2-Oxoglutarate <=> N-Succinyl-2-L-amino-6-oxoheptanedioate + L-Glutamate (R04475, EC 2.6.1.17). Catalysed by acetylornithine/N-succinyldiaminopimelate aminotransferase: Desaci_0531.
Step 7: N-Succinyl-LL-2,6-diaminoheptanedioate <=> LL-2,6-Diaminoheptanedioate. N-Succinyl-LL-2,6-diaminoheptanedioate + H2O <=> Succinate + LL-2,6-Diaminoheptanedioate (R02734, EC 3.5.1.18). Catalysed by succinyl-diaminopimelate desuccinylase: Desaci_2165, Desaci_2941.
Step 8: LL-2,6-Diaminoheptanedioate <=> meso-2,6-Diaminoheptanedioate. Reaction R02735 (Desaci_3700), as in step 6 of reaction sequence 5.
Step 9: meso-2,6-Diaminoheptanedioate <=> L-Lysine. Reaction R00451 (Desaci_3297), as in step 7 of reaction sequence 5.

Reaction sequence 47 (genes listed for only part of it):
Step 1: Cob(II)yrinate a,c diamide <=> Adenosyl cobyrinate a,c diamide. 2 ATP + 2 Cob(II)yrinate a,c diamide + [Reduced NADPH---hemoprotein reductase] <=> 2 Triphosphate + 2 Adenosyl cobyrinate a,c diamide + [Oxidized NADPH---hemoprotein reductase] (R12184, EC 2.5.1.17). Catalysed by cob(I)alamin adenosyltransferase: Desaci_2445, Desaci_2816, Desaci_3103.
Step 2: Adenosyl cobyrinate a,c diamide <=> Adenosyl cobyrinate hexaamide. Adenosyl cobyrinate a,c diamide + 4 L-Glutamine + 4 ATP + 4 H2O <=> Adenosyl cobyrinate hexaamide + 4 L-Glutamate + 4 Orthophosphate + 4 ADP (R05225, EC 6.3.5.10). Catalysed by adenosylcobyric acid synthase: Desaci_2442.
Step 3: Adenosyl cobyrinate hexaamide <=> Adenosyl cobinamide. ATP + Adenosyl cobyrinate hexaamide + (R)-1-Aminopropan-2-ol <=> ADP + Orthophosphate + Adenosyl cobinamide (R07302, EC 6.3.1.10). Catalysed by adenosylcobinamide-phosphate synthase: Desaci_2443.
Step 4: Adenosyl cobinamide <=> Adenosyl cobinamide phosphate. Adenosyl cobinamide + ATP <=> Adenosyl cobinamide phosphate + ADP (R05221, EC 2.7.1.156). Catalysed by adenosylcobinamide kinase / adenosylcobinamide-phosphate guanylyltransferase: Desaci_2197. Alternatively: Adenosyl cobinamide + GTP <=> Adenosyl cobinamide phosphate + GDP (R06558, EC 2.7.1.156). Catalysed by adenosylcobinamide kinase / adenosylcobinamide-phosphate guanylyltransferase: Desaci_2197.
  Alternative to steps 3-4: Adenosyl cobyrinate hexaamide <=> Adenosyl cobinamide phosphate. Adenosyl cobyrinate hexaamide + D-1-Aminopropan-2-ol O-phosphate + ATP <=> Adenosyl cobinamide phosphate + ADP + Orthophosphate (R06529, EC 6.3.1.10). Catalysed by adenosylcobinamide-phosphate synthase: Desaci_2443.
Step 5: Adenosyl cobinamide phosphate <=> Adenosine-GDP-cobinamide. Adenosyl cobinamide phosphate + GTP <=> Adenosine-GDP-cobinamide + Diphosphate (R05222, EC 2.7.7.62). Catalysed by adenosylcobinamide kinase / adenosylcobinamide-phosphate guanylyltransferase: Desaci_2197.
Step 6: New starting compound: Dimethylbenzimidazole <=> N1-(5-Phospho-alpha-D-ribosyl)-5,6-dimethylbenzimidazole. Nicotinate D-ribonucleotide + Dimethylbenzimidazole <=> Nicotinate + N1-(5-Phospho-alpha-D-ribosyl)-5,6-dimethylbenzimidazole + H+ (R04148, EC 2.4.2.21). Catalysed by nicotinate-nucleotide--dimethylbenzimidazole phosphoribosyltransferase: Desaci_3410.
Step 7: N1-(5-Phospho-alpha-D-ribosyl)-5,6-dimethylbenzimidazole <=> alpha-Ribazole. Reaction R04594. No gene is listed for this step.
Step 8: Adenosine-GDP-cobinamide + alpha-Ribazole <=> Cobamide coenzyme. Cobamide coenzyme + GMP <=> Adenosine-GDP-cobinamide + alpha-Ribazole (R05223, EC 2.7.8.26). Catalysed by adenosylcobinamide-GDP ribazoletransferase: Desaci_2196.

Reaction sequence 48 (genes listed for only part of it):
Step 1: Acetyl-CoA <=> Pyruvate. Reaction R01196 (Desaci_0644, Desaci_2297, Desaci_3320, Desaci_0645, Desaci_2298, Desaci_3319, Desaci_0024, Desaci_0432), as in the alternative to steps 1-3 of reaction sequence 27. Alternatively: Reaction R10866 (Desaci_0024, Desaci_0432), as in the alternative to steps 1-3 of reaction sequence 27.
Step 2: Pyruvate <=> Phosphoenolpyruvate. ATP + Pyruvate + H2O <=> AMP + Phosphoenolpyruvate + Orthophosphate (R00199, EC 2.7.9.2). Catalysed by pyruvate, water dikinase: Desaci_2108. Alternatively: ATP + Pyruvate + Orthophosphate <=> AMP + Phosphoenolpyruvate + Diphosphate (R00206, EC 2.7.9.1). Catalysed by pyruvate, orthophosphate dikinase: Desaci_3988.
Step 3: Phosphoenolpyruvate <=> Oxaloacetate. Reaction R00345. No gene is listed for this step.
  Alternative to steps 2-3: Pyruvate <=> Oxaloacetate. ATP + Pyruvate + HCO3- <=> ADP + Orthophosphate + Oxaloacetate (R00344, EC 6.4.1.1). Catalysed by pyruvate carboxylase: Desaci_2175.
Step 4: Oxaloacetate <=> (S)-Malate. Reaction R00342. No gene is listed for this step.
Step 5: (S)-Malate <=> Fumarate. (S)-Malate <=> Fumarate + H2O (R01082, EC 4.2.1.2). Catalysed by fumarate hydratase subunit alpha: Desaci_0139, Desaci_4367; fumarate hydratase subunit beta: Desaci_0140, Desaci_4366.
Step 6: Fumarate <=> Succinate. Quinone + Succinate <=> Hydroquinone + Fumarate (R02164, EC 1.3.5.1). Catalysed by succinate dehydrogenase flavoprotein subunit: Desaci_0136; succinate dehydrogenase iron-sulfur subunit: Desaci_0135; succinate dehydrogenase cytochrome b subunit: Desaci_0137.
Step 7: Succinate <=> Succinyl-CoA. ATP + Succinate + CoA <=> ADP + Orthophosphate + Succinyl-CoA (R00405, EC 6.2.1.5). Catalysed by succinyl-CoA synthetase alpha subunit: Desaci_0227, Desaci_0693, Desaci_1891, Desaci_2384; succinyl-CoA synthetase beta subunit: Desaci_0225, Desaci_0692, Desaci_1890, Desaci_2383.
Step 8: Succinyl-CoA <=> 2-Oxoglutarate. 2 Reduced ferredoxin + Succinyl-CoA + CO2 + 2 H+ <=> 2 Oxidized ferredoxin + 2-Oxoglutarate + CoA (R01197, EC 1.2.7.11, 1.2.7.3). Catalysed by 2-oxoglutarate/2-oxoacid ferredoxin oxidoreductase subunit alpha: Desaci_0644, Desaci_2297, Desaci_3320; 2-oxoglutarate/2-oxoacid ferredoxin oxidoreductase subunit beta: Desaci_0645, Desaci_2298, Desaci_3319; 2-oxoglutarate ferredoxin oxidoreductase subunit delta: Desaci_2296, Desaci_3321; 2-oxoglutarate ferredoxin oxidoreductase subunit gamma: Desaci_2299, Desaci_3318.
Step 9: 2-Oxoglutarate <=> Isocitrate. Reaction R00267. No gene is listed for this step.
Step 10: Isocitrate <=> cis-Aconitate. Reaction R01900. No gene is listed for this step.
Step 11: cis-Aconitate <=> Citrate. Reaction R01325. No gene is listed for this step.
Step 12: Citrate <=> (3S)-Citryl-CoA. Reaction R01322. No gene is listed for this step.
Step 13: (3S)-Citryl-CoA <=> Oxaloacetate + Acetyl-CoA. Reaction R00354. No gene is listed for this step.

Reaction sequence 49 (genes listed for only part of it):
Step 1: GTP <=> 2,5-Diamino-6-(5-phospho-D-ribosylamino)pyrimidin-4(3H)-one. GTP + 4 H2O <=> Formate + 2,5-Diamino-6-(5-phospho-D-ribosylamino)pyrimidin-4(3H)-one + 2 Orthophosphate (R00425, EC 3.5.4.25). Catalysed by 3,4-dihydroxy 2-butanone 4-phosphate synthase / GTP cyclohydrolase II: Desaci_2982.
Step 2: 2,5-Diamino-6-(5-phospho-D-ribosylamino)pyrimidin-4(3H)-one <=> 5-Amino-6-(5'-phosphoribosylamino)uracil. 2,5-Diamino-6-(5-phospho-D-ribosylamino)pyrimidin-4(3H)-one + H2O <=> 5-Amino-6-(5'-phosphoribosylamino)uracil + Ammonia (R03459, EC 3.5.4.26). Catalysed by diaminohydroxyphosphoribosylaminopyrimidine deaminase / 5-amino-6-(5-phosphoribosylamino)uracil reductase: Desaci_2980.
Step 3: 5-Amino-6-(5'-phosphoribosylamino)uracil <=> 5-Amino-6-(5'-phospho-D-ribitylamino)uracil. 5-Amino-6-(5'-phospho-D-ribitylamino)uracil + NADP+ <=> 5-Amino-6-(5'-phosphoribosylamino)uracil + NADPH + H+ (R03458, EC 1.1.1.193). Catalysed by diaminohydroxyphosphoribosylaminopyrimidine deaminase / 5-amino-6-(5-phosphoribosylamino)uracil reductase: Desaci_2980.
Step 4: 5-Amino-6-(5'-phospho-D-ribitylamino)uracil <=> 5-Amino-6-(1-D-ribitylamino)uracil. Reaction R07280. No gene is listed for this step.
Step 5: New starting compound: D-Ribulose 5-phosphate <=> L-3,4-Dihydroxybutan-2-one 4-phosphate. D-Ribulose 5-phosphate <=> L-3,4-Dihydroxybutan-2-one 4-phosphate + Formate (R07281, EC 4.1.99.12). Catalysed by 3,4-dihydroxy 2-butanone 4-phosphate synthase / GTP cyclohydrolase II: Desaci_2982.
Step 6: 5-Amino-6-(1-D-ribitylamino)uracil + L-3,4-Dihydroxybutan-2-one 4-phosphate <=> 6,7-Dimethyl-8-(D-ribityl)lumazine. 5-Amino-6-(1-D-ribitylamino)uracil + L-3,4-Dihydroxybutan-2-one 4-phosphate <=> 6,7-Dimethyl-8-(D-ribityl)lumazine + 2 H2O + Orthophosphate (R04457, EC 2.5.1.78). Catalysed by 6,7-dimethyl-8-ribityllumazine synthase: Desaci_2983.
Step 7: 6,7-Dimethyl-8-(D-ribityl)lumazine <=> Riboflavin. 2 6,7-Dimethyl-8-(D-ribityl)lumazine <=> Riboflavin + 5-Amino-6-(1-D-ribitylamino)uracil (R00066, EC 2.5.1.9). Catalysed by riboflavin synthase: Desaci_2981.
Step 8: Riboflavin <=> FMN. ATP + Riboflavin <=> ADP + FMN (R00549, EC 2.7.1.26). Catalysed by riboflavin kinase / FMN adenylyltransferase: Desaci_3540.
Step 9: FMN <=> FAD. ATP + FMN <=> Diphosphate + FAD (R00161, EC 2.7.7.2). Catalysed by riboflavin kinase / FMN adenylyltransferase: Desaci_3540.

Reaction sequence 50:
Step 1: ADP <=> dADP. dADP + Thioredoxin disulfide + H2O <=> Thioredoxin + ADP (R02017, EC 1.17.4.1). Catalysed by ribonucleoside-diphosphate reductase alpha chain: Desaci_0176.
Step 2: dADP <=> dATP. ATP + dADP <=> ADP + dATP (R01137, EC 2.7.4.6). Catalysed by nucleoside-diphosphate kinase: Desaci_0078.
Step 3: New starting compound: GDP <=> dGDP. dGDP + Thioredoxin disulfide + H2O <=> GDP + Thioredoxin (R02019, EC 1.17.4.1). Catalysed by ribonucleoside-diphosphate reductase alpha chain: Desaci_0176.
Step 4: dGDP <=> dGTP. ATP + dGDP <=> ADP + dGTP (R01857, EC 2.7.4.6). Catalysed by nucleoside-diphosphate kinase: Desaci_0078.
Step 5: New starting compound: CDP <=> dCDP. dCDP + Thioredoxin disulfide + H2O <=> Thioredoxin + CDP (R02024, EC 1.17.4.1). Catalysed by ribonucleoside-diphosphate reductase alpha chain: Desaci_0176.
Step 6: dCDP <=> dCTP. ATP + dCDP <=> ADP + dCTP (R02326, EC 2.7.4.6). Catalysed by nucleoside-diphosphate kinase: Desaci_0078.
Step 7: New starting compound: UDP <=> dUDP. dUDP + Thioredoxin disulfide + H2O <=> Thioredoxin + UDP (R02018, EC 1.17.4.1). Catalysed by ribonucleoside-diphosphate reductase alpha chain: Desaci_0176.
Step 8: dUDP <=> dUTP. ATP + dUDP <=> ADP + dUTP (R02331, EC 2.7.4.6). Catalysed by nucleoside-diphosphate kinase: Desaci_0078.

Reaction sequence 51 (genes listed for only part of it):
Step 1: L-Aspartate <=> 4-Phospho-L-aspartate. Reaction R00480 (Desaci_1157, Desaci_3527), as in step 1 of reaction sequence 5.
Step 2: 4-Phospho-L-aspartate <=> L-Aspartate 4-semialdehyde. Reaction R02291 (Desaci_3528), as in step 2 of reaction sequence 5.
Step 3: L-Aspartate 4-semialdehyde <=> L-Homoserine. Reaction R01773 (Desaci_3256), as in step 3 of reaction sequence 9. Alternatively: Reaction R01775 (Desaci_3256), as in step 3 of reaction sequence 9.
Step 4: L-Homoserine <=> O-Succinyl-L-homoserine. Succinyl-CoA + L-Homoserine <=> CoA + O-Succinyl-L-homoserine (R01777, EC 2.3.1.46). Catalysed by homoserine O-succinyltransferase/O-acetyltransferase: Desaci_0711.
Step 5: O-Succinyl-L-homoserine <=> L-Cystathionine. Reaction R03260. No gene is listed for this step.
Step 6: From the product of step 3: L-Homoserine <=> O-Phospho-L-homoserine. Reaction R01771 (Desaci_3257), as in step 4 of reaction sequence 9.
Step 7: O-Phospho-L-homoserine <=> L-Cystathionine. Reaction R13363. No gene is listed for this step.
Step 8: L-Cystathionine <=> L-Homocysteine. L-Cystathionine + H2O <=> L-Homocysteine + Ammonia + Pyruvate (R01286, EC 4.4.1.13). Catalysed by cysteine-S-conjugate beta-lyase: Desaci_2387.
Step 9: L-Homocysteine <=> L-Methionine. 5-Methyltetrahydrofolate + L-Homocysteine <=> Tetrahydrofolate + L-Methionine (R00946, EC 2.1.1.13). Catalysed by 5-methyltetrahydrofolate--homocysteine methyltransferase: Desaci_2784.

Reaction sequence 52 (genes listed for only part of it):
Step 1: Uroporphyrinogen III <=> Precorrin 2. Reaction R03194 (Desaci_1932), as in step 1 of reaction sequence 42.
Step 2: Precorrin 2 <=> Precorrin 3A. S-Adenosyl-L-methionine + Precorrin 2 <=> S-Adenosyl-L-homocysteine + Precorrin 3A + H+ (R03948, EC 2.1.1.130). Catalysed by precorrin-2/cobalt-factor-2 C20-methyltransferase: Desaci_2435.
Step 3: Precorrin 3A <=> Precorrin 3B. Reaction R05217. No gene is listed for this step.
Step 4: Precorrin 3B <=> Precorrin 4. S-Adenosyl-L-methionine + Precorrin 3B <=> S-Adenosyl-L-homocysteine + Precorrin 4 (R05180, EC 2.1.1.131). Catalysed by precorrin-3B C17-methyltransferase / cobalt-factor III methyltransferase: Desaci_2438.
Step 5: Precorrin 4 <=> Precorrin 5. S-Adenosyl-L-methionine + Precorrin 4 <=> S-Adenosyl-L-homocysteine + Precorrin 5 (R05181, EC 2.1.1.133). Catalysed by precorrin-4/cobalt-precorrin-4 C11-methyltransferase: Desaci_2436.
Step 6: Precorrin 5 <=> Precorrin 6X. Reaction R05219. No gene is listed for this step.
Step 7: Precorrin 6X <=> Precorrin 6Y. Precorrin 6Y + NADP+ <=> Precorrin 6X + NADPH + H+ (R05150, EC 1.3.1.54). Catalysed by precorrin-6A/cobalt-precorrin-6A reductase: Desaci_0752, Desaci_2439.
Step 8: Precorrin 6Y <=> Precorrin 8X. 2 S-Adenosyl-L-methionine + Precorrin 6Y <=> 2 S-Adenosyl-L-homocysteine + Precorrin 8X + CO2 (R05149, EC 2.1.1.132). Catalysed by precorrin-6B C5,15-methyltransferase / cobalt-precorrin-6B C5,C15-methyltransferase: Desaci_2434.
Step 9: Precorrin 8X <=> Hydrogenobyrinate (R05177, EC 5.4.99.61). Catalysed by precorrin-8X/cobalt-precorrin-8 methylmutase: Desaci_2441.
Step 10: Hydrogenobyrinate <=> Hydrogenobyrinate a,c diamide. Hydrogenobyrinate + 2 L-Glutamine + 2 ATP + 2 H2O <=> Hydrogenobyrinate a,c diamide + 2 Orthophosphate + 2 L-Glutamate + 2 ADP (R05224, EC 6.3.5.9). Catalysed by cobyrinic acid a,c-diamide synthase: Desaci_2444, Desaci_3002.
Step 11: Hydrogenobyrinate a,c diamide <=> Cob(II)yrinate a,c diamide. Reaction R05227. No gene is listed for this step.

Reaction sequence 53 (genes listed for only part of it):
Step 1: D-Glyceraldehyde 3-phosphate + Pyruvate <=> 1-Deoxy-D-xylulose 5-phosphate. Pyruvate + D-Glyceraldehyde 3-phosphate <=> 1-Deoxy-D-xylulose 5-phosphate + CO2 (R05636, EC 2.2.1.7). Catalysed by 1-deoxy-D-xylulose-5-phosphate synthase: Desaci_3332.
Step 2: 1-Deoxy-D-xylulose 5-phosphate <=> 2-C-Methyl-D-erythritol 4-phosphate. 2-C-Methyl-D-erythritol 4-phosphate + NADP+ <=> 1-Deoxy-D-xylulose 5-phosphate + NADPH + H+ (R05688, EC 1.1.1.267). Catalysed by 1-deoxy-D-xylulose-5-phosphate reductoisomerase: Desaci_3552.
Step 3: 2-C-Methyl-D-erythritol 4-phosphate <=> 4-(Cytidine 5'-diphospho)-2-C-methyl-D-erythritol. 2-C-Methyl-D-erythritol 4-phosphate + CTP <=> 4-(Cytidine 5'-diphospho)-2-C-methyl-D-erythritol + Diphosphate (R05633, EC 2.7.7.60). Catalysed by 2-C-methyl-D-erythritol 4-phosphate cytidylyltransferase: Desaci_0465.
Step 4: 4-(Cytidine 5'-diphospho)-2-C-methyl-D-erythritol <=> 2-Phospho-4-(cytidine 5'-diphospho)-2-C-methyl-D-erythritol. 4-(Cytidine 5'-diphospho)-2-C-methyl-D-erythritol + ATP <=> 2-Phospho-4-(cytidine 5'-diphospho)-2-C-methyl-D-erythritol + ADP (R05634, EC 2.7.1.148). Catalysed by 4-diphosphocytidyl-2-C-methyl-D-erythritol kinase: Desaci_0052.
Step 5: 2-Phospho-4-(cytidine 5'-diphospho)-2-C-methyl-D-erythritol <=> 2-C-Methyl-D-erythritol 2,4-cyclodiphosphate. 2-Phospho-4-(cytidine 5'-diphospho)-2-C-methyl-D-erythritol <=> 2-C-Methyl-D-erythritol 2,4-cyclodiphosphate + CMP (R05637, EC 4.6.1.12). Catalysed by 2-C-methyl-D-erythritol 2,4-cyclodiphosphate synthase: Desaci_0466.
Step 6: 2-C-Methyl-D-erythritol 2,4-cyclodiphosphate <=> 1-Hydroxy-2-methyl-2-butenyl 4-diphosphate. 2-C-Methyl-D-erythritol 2,4-cyclodiphosphate + 2 Reduced ferredoxin <=> 1-Hydroxy-2-methyl-2-butenyl 4-diphosphate + H2O + 2 Oxidized ferredoxin (R08689, EC 1.17.7.1). Catalysed by (E)-4-hydroxy-3-methylbut-2-enyl-diphosphate synthase: Desaci_3550. Alternatively: 1-Hydroxy-2-methyl-2-butenyl 4-diphosphate + H2O + Oxidized flavodoxin <=> 2-C-Methyl-D-erythritol 2,4-cyclodiphosphate + Reduced flavodoxin (R10859, EC 1.17.7.3). Catalysed by (E)-4-hydroxy-3-methylbut-2-enyl-diphosphate synthase: Desaci_3550.
Step 7: 1-Hydroxy-2-methyl-2-butenyl 4-diphosphate <=> Isopentenyl diphosphate. Reaction R05884. No gene is listed for this step.
Step 8: Isopentenyl diphosphate <=> Dimethylallyl diphosphate. Reaction R01123. No gene is listed for this step.

Reaction sequence 54 (genes listed for only part of it):
Step 1: L-Glutamyl-tRNA(Glu) <=> (S)-4-Amino-5-oxopentanoate. L-Glutamyl-tRNA(Glu) + NADPH + H+ <=> (S)-4-Amino-5-oxopentanoate + tRNA(Glu) + NADP+ (R04109, EC 1.2.1.70). Catalysed by glutamyl-tRNA reductase: Desaci_1930.
Step 2: (S)-4-Amino-5-oxopentanoate <=> 5-Aminolevulinate. 5-Aminolevulinate <=> (S)-4-Amino-5-oxopentanoate (R02272, EC 5.4.3.8). Catalysed by glutamate-1-semialdehyde 2,1-aminomutase: Desaci_1937.
Step 3: 5-Aminolevulinate <=> Porphobilinogen. 2 5-Aminolevulinate <=> Porphobilinogen + 2 H2O (R00036, EC 4.2.1.24). Catalysed by porphobilinogen synthase: Desaci_1934.
Step 4: Porphobilinogen <=> Hydroxymethylbilane. 4 Porphobilinogen + H2O <=> Hydroxymethylbilane + 4 Ammonia (R00084, EC 2.5.1.61). Catalysed by hydroxymethylbilane synthase: Desaci_1931.
Step 5: Hydroxymethylbilane <=> Uroporphyrinogen III. Hydroxymethylbilane <=> Uroporphyrinogen III + H2O (R03165, EC 4.2.1.75). Catalysed by uroporphyrinogen III methyltransferase / synthase: Desaci_1932.
Step 6: Uroporphyrinogen III <=> Precorrin 2. Reaction R03194 (Desaci_1932), as in step 1 of reaction sequence 42.
Step 7: Precorrin 2 <=> Sirohydrochlorin. Reaction R03947 (Desaci_1929), as in step 2 of reaction sequence 42.
Step 8: Sirohydrochlorin <=> Siroheme. Reaction R02864. No gene is listed for this step.

Reaction sequence 55 (genes listed for only part of it):
Step 1: GTP <=> Formamidopyrimidine nucleoside triphosphate. Reaction R00428 (Desaci_3067), as in step 1 of reaction sequence 45.
Step 2: Formamidopyrimidine nucleoside triphosphate <=> 2,5-Diaminopyrimidine nucleoside triphosphate. Reaction R05046 (Desaci_3067), as in step 2 of reaction sequence 45.
Step 3: 2,5-Diaminopyrimidine nucleoside triphosphate <=> 2,5-Diamino-6-(5'-triphosphoryl-3',4'-trihydroxy-2'-oxopentyl)-amino-4-oxopyrimidine. Reaction R05048 (Desaci_3067), as in step 3 of reaction sequence 45.
Step 4: 2,5-Diamino-6-(5'-triphosphoryl-3',4'-trihydroxy-2'-oxopentyl)-amino-4-oxopyrimidine <=> 7,8-Dihydroneopterin 3'-triphosphate. Reaction R04639 (Desaci_3067), as in step 4 of reaction sequence 45.
Step 5: 7,8-Dihydroneopterin 3'-triphosphate <=> 6-Carboxy-5,6,7,8-tetrahydropterin. 7,8-Dihydroneopterin 3'-triphosphate + H2O <=> 6-Carboxy-5,6,7,8-tetrahydropterin + Acetaldehyde + Triphosphate (R09959, EC 4.1.2.50). Catalysed by 6-pyruvoyltetrahydropterin/6-carboxytetrahydropterin synthase: Desaci_3071.
Step 6: 6-Carboxy-5,6,7,8-tetrahydropterin <=> 7-Carboxy-7-carbaguanine. 6-Carboxy-5,6,7,8-tetrahydropterin <=> 7-Carboxy-7-carbaguanine + Ammonia (R10002, EC 4.3.99.3). Catalysed by 7-carboxy-7-deazaguanine synthase: Desaci_3068.
Step 7: 7-Carboxy-7-carbaguanine <=> 7-Cyano-7-carbaguanine. 2 ATP + Ammonia + 7-Carboxy-7-carbaguanine <=> 2 AMP + 2 Diphosphate + 7-Cyano-7-carbaguanine (R09978, EC 6.3.4.20). Catalysed by 7-cyano-7-deazaguanine synthase: Desaci_3070.
Step 8: 7-Cyano-7-carbaguanine <=> 7-Aminomethyl-7-carbaguanine. Reaction R07605. No gene is listed for this step.

Reaction sequence 56 (genes listed for only part of it):
Step 1: Phosphoenolpyruvate + D-Erythrose 4-phosphate <=> 2-Dehydro-3-deoxy-D-arabino-heptonate 7-phosphate. Phosphoenolpyruvate + D-Erythrose 4-phosphate + H2O <=> 2-Dehydro-3-deoxy-D-arabino-heptonate 7-phosphate + Orthophosphate (R01826, EC 2.5.1.54). Catalysed by 3-deoxy-7-phosphoheptulonate synthase: Desaci_1006, Desaci_1084, Desaci_1806.
Step 2: 2-Dehydro-3-deoxy-D-arabino-heptonate 7-phosphate <=> 3-Dehydroquinate. 2-Dehydro-3-deoxy-D-arabino-heptonate 7-phosphate <=> 3-Dehydroquinate + Orthophosphate (R03083, EC 4.2.3.4). Catalysed by 3-dehydroquinate synthase: Desaci_3372.
Step 3: 3-Dehydroquinate <=> 3-Dehydroshikimate. 3-Dehydroquinate <=> 3-Dehydroshikimate + H2O (R03084, EC 4.2.1.10). Catalysed by 3-dehydroquinate dehydratase II: Desaci_3359.
Step 4: 3-Dehydroshikimate <=> Shikimate. Reaction R02413. No gene is listed for this step.

The pathway described above: Metabolic pathways - Desulfosporosinus acidiphilus
KEGG pathway dai01100
